Alcanivorax-pacificus (paromita98/RECONSTRUCTION-OF-GENOME-SCALE-METABOLIC-MODEL): palmitate biosynthesis I (type I fatty acid synthase)
Organism: Isoalcanivorax pacificus
40 reactions and 16 genes.

reaction | equation | compartment | EC | gene rule | PMID
rxn05322_c0: Butyryl-[acyl-carrier protein]:malonyl-CoA C-acyltransferase(decarboxylating, oxoacyl- and enoyl-reducing) | H+ + NADH + But-2-enoyl-[acyl-carrier protein] -> NAD + Butyryl-ACP | cytosol | 2.3.1.86 | NZ_CP004387_1_1498145_1499656 or NZ_CP004387_1_2188191_2188967 or NZ_CP004387_1_2578796_2577306 or NZ_CP004387_1_4140380_4138749 | -
rxn05346_c0: butyryl-[acyl-carrier protein]:malonyl-[acyl-carrier-protein] C-acyltransferase (decarboxylating) | H+ + Butyryl-ACP + Malonyl-acyl-carrierprotein- -> CO2 + 3-Oxohexanoyl-[acp] + ACP | cytosol | 2.3.1.86 | NZ_CP004387_1_1498145_1499656 or NZ_CP004387_1_1880070_1881305 or NZ_CP004387_1_2578796_2577306 or NZ_CP004387_1_2795694_2796902 or NZ_CP004387_1_4140380_4138749 | -
rxn05337_c0: (3R)-3-Hydroxyhexanoyl-[acyl-carrier-protein]:NADP+ oxidoreductase | NADP + D-3-Hydroxyhexanoyl-[acp] <-> H+ + NADPH + 3-Oxohexanoyl-[acp] | cytosol | 2.3.1.86 | NZ_CP004387_1_1498145_1499656 or NZ_CP004387_1_1878722_1879459 or NZ_CP004387_1_2578796_2577306 or NZ_CP004387_1_4140380_4138749 | -
rxn05349_c0: acetyl-CoA:[acyl-carrier-protein] S-acetyltransferase | Acetyl-CoA + ACP <-> CoA + Acetyl-ACP | cytosol | 2.3.1.38 | (NZ_CP004387_1_1159617_1162766 or NZ_CP004387_1_1174996_1180008 or NZ_CP004387_1_1179253_1184508) and (NZ_CP004387_1_1170067_1177032 or NZ_CP004387_1_1184903_1192474) | -
rxn05347_c0: Acyl-[acyl-carrier-protein]:malonyl-[acyl-carrier-protein] C-acyltransferase (decarboxylating) | H+ + Malonyl-acyl-carrierprotein- + Acetyl-ACP -> CO2 + Acetoacetyl-ACP + ACP | cytosol | 2.3.1.86 | NZ_CP004387_1_1498145_1499656 or NZ_CP004387_1_1880070_1881305 or NZ_CP004387_1_2578796_2577306 or NZ_CP004387_1_2795694_2796902 or NZ_CP004387_1_4140380_4138749 | -
rxn05339_c0: (3R)-3-Hydroxybutanoyl-[acyl-carrier protein]:NADP+ oxidoreductase | NADP + (R)-3-Hydroxybutanoyl-[acyl-carrier protein] <-> H+ + NADPH + Acetoacetyl-ACP | cytosol | 2.3.1.86 | NZ_CP004387_1_1498145_1499656 or NZ_CP004387_1_1878722_1879459 or NZ_CP004387_1_2578796_2577306 or NZ_CP004387_1_4140380_4138749 | -
rxn05465_c0: Malonyl-CoA:[acyl-carrier-protein] S-malonyltransferase | Malonyl-CoA + ACP -> CoA + Malonyl-acyl-carrierprotein- | cytosol | 2.3.1.86 | NZ_CP004387_1_1498145_1499656 or NZ_CP004387_1_2578796_2577306 or NZ_CP004387_1_4140380_4138749 | -
rxn05343_c0: Octanoyl-[acyl-carrier protein]:malonyl-[acyl-carrier-protein] C-acyltransferase (decarboxylating) | H+ + Octanoyl-ACP + Malonyl-acyl-carrierprotein- -> CO2 + 3-oxodecanoyl-acp + ACP | cytosol | 2.3.1.86 | NZ_CP004387_1_1498145_1499656 or NZ_CP004387_1_1880070_1881305 or NZ_CP004387_1_2578796_2577306 or NZ_CP004387_1_2795694_2796902 or NZ_CP004387_1_4140380_4138749 | -
rxn05338_c0: (3R)-3-Hydroxydecanoyl-[acyl-carrier-protein]:NADP+ oxidoreductase | H+ + NADPH + 3-oxodecanoyl-acp -> NADP + (R)-3-Hydroxydecanoyl-[acyl-carrier protein] | cytosol | 2.3.1.86 | NZ_CP004387_1_1498145_1499656 or NZ_CP004387_1_1878722_1879459 or NZ_CP004387_1_2578796_2577306 or NZ_CP004387_1_4140380_4138749 | -
rxn05333_c0: (3R)-3-Hydroxybutanoyl-[acyl-carrier-protein] hydro-lyase | (R)-3-Hydroxydecanoyl-[acyl-carrier protein] <-> H2O + (2E)-Decenoyl-[acp] | cytosol | 2.3.1.86 | NZ_CP004387_1_1498145_1499656 or NZ_CP004387_1_2578796_2577306 or NZ_CP004387_1_2736362_2735931 or NZ_CP004387_1_2795094_2795603 or NZ_CP004387_1_4140380_4138749 | -
rxn05327_c0: Decanoyl-[acyl-carrier protein]:malonyl-CoA C-acyltransferase(decarboxylating, oxoacyl- and enoyl-reducing) | H+ + NADH + (2E)-Decenoyl-[acp] -> NAD + Decanoyl-ACP | cytosol | 2.3.1.86 | NZ_CP004387_1_1498145_1499656 or NZ_CP004387_1_2188191_2188967 or NZ_CP004387_1_2578796_2577306 or NZ_CP004387_1_4140380_4138749 | -
rxn05348_c0: Decanoyl-[acyl-carrier protein]:malonyl-[acyl-carrier-protein] C-acyltransferase (decarboxylating) | H+ + Decanoyl-ACP + Malonyl-acyl-carrierprotein- -> CO2 + 3-oxododecanoyl-acp + ACP | cytosol | 2.3.1.86 | NZ_CP004387_1_1498145_1499656 or NZ_CP004387_1_1880070_1881305 or NZ_CP004387_1_2578796_2577306 or NZ_CP004387_1_2795694_2796902 or NZ_CP004387_1_4140380_4138749 | -
rxn05340_c0: (3R)-3-Hydroxydodecanoyl-[acyl-carrier-protein]:NADP+ oxidoreductase | NADP + D-3-Hydroxydodecanoyl-[acp] <-> H+ + NADPH + 3-oxododecanoyl-acp | cytosol | 2.3.1.86 | NZ_CP004387_1_1498145_1499656 or NZ_CP004387_1_1878722_1879459 or NZ_CP004387_1_2578796_2577306 or NZ_CP004387_1_4140380_4138749 | -
rxn08433_c0: fatty-acyl-ACP hydrolase | H2O + Decanoyl-ACP -> H+ + ACP + Decanoate | cytosol | 3.1.2.14 | - | -
rxn05356_c0: Decanoyl-[acyl-carrier protein]:malonyl-CoA C-acyltransferase(decarboxylating, oxoacyl- and enoyl-reducing and thioester-hydrolysing) | H+ + NADPH + (2E)-Decenoyl-[acp] -> NADP + Decanoyl-ACP | cytosol | 2.3.1.86, 2.3.1.85 | NZ_CP004387_1_1498145_1499656 or NZ_CP004387_1_2188191_2188967 or NZ_CP004387_1_2578796_2577306 or NZ_CP004387_1_4140380_4138749 | -
rxn05344_c0: Tetradecanoyl-[acyl-carrier protein]:malonyl-[acyl-carrier-protein] C-acyltransferase (decarboxylating) | H+ + Myristoyl-ACP + Malonyl-acyl-carrierprotein- -> CO2 + 3-oxohexadecanoyl-acp + ACP | cytosol | 2.3.1.86 | NZ_CP004387_1_1498145_1499656 or NZ_CP004387_1_1880070_1881305 or NZ_CP004387_1_2578796_2577306 or NZ_CP004387_1_2795694_2796902 or NZ_CP004387_1_4140380_4138749 | -
rxn05336_c0: (3R)-3-Hydroxypalmitoyl-[acyl-carrier-protein]:NADP+ oxidoreductase | NADP + R-3-hydroxypalmitoyl-acyl-carrierprotein- <-> H+ + NADPH + 3-oxohexadecanoyl-acp | cytosol | 2.3.1.86 | NZ_CP004387_1_1498145_1499656 or NZ_CP004387_1_1878722_1879459 or NZ_CP004387_1_2578796_2577306 or NZ_CP004387_1_4140380_4138749 | -
rxn05345_c0: dodecanoyl-[acyl-carrier-protein]:malonyl-[acyl-carrier-protein] C-acyltransferase (decarboxylating) | H+ + Dodecanoyl-ACP + Malonyl-acyl-carrierprotein- -> CO2 + 3-oxotetradecanoyl-acp + ACP | cytosol | 2.3.1.86 | NZ_CP004387_1_1498145_1499656 or NZ_CP004387_1_1880070_1881305 or NZ_CP004387_1_2578796_2577306 or NZ_CP004387_1_2795694_2796902 or NZ_CP004387_1_4140380_4138749 | -
rxn05342_c0: (3R)-3-Hydroxytetradecanoyl-[acyl-carrier-protein]:NADP+ oxidoreductase | NADP + HMA <-> H+ + NADPH + 3-oxotetradecanoyl-acp | cytosol | 2.3.1.86 | NZ_CP004387_1_1498145_1499656 or NZ_CP004387_1_1878722_1879459 or NZ_CP004387_1_2578796_2577306 or NZ_CP004387_1_4140380_4138749 | -
rxn05350_c0: hexanoyl-[acyl-carrier protein]:malonyl-[acyl-carrier-protein] C-acyltransferase (decarboxylating) | H+ + Hexanoyl-ACP + Malonyl-acyl-carrierprotein- -> CO2 + 3-oxooctanoyl-acp + ACP | cytosol | 2.3.1.86 | NZ_CP004387_1_1498145_1499656 or NZ_CP004387_1_1880070_1881305 or NZ_CP004387_1_2578796_2577306 or NZ_CP004387_1_2795694_2796902 or NZ_CP004387_1_4140380_4138749 | -
rxn05341_c0: (3R)-3-Hydroxyoctanoyl-[acyl-carrier-protein]:NADP+ oxidoreductase | NADP + (R)-3-Hydroxyoctanoyl-[acyl-carrier protein] <-> H+ + NADPH + 3-oxooctanoyl-acp | cytosol | 2.3.1.86 | NZ_CP004387_1_1498145_1499656 or NZ_CP004387_1_1878722_1879459 or NZ_CP004387_1_2578796_2577306 or NZ_CP004387_1_4140380_4138749 | -
rxn05324_c0: Dodecanoyl-[acyl-carrier protein]:malonyl-CoA C-acyltransferase(decarboxylating, oxoacyl- and enoyl-reducing) | H+ + NADH + (2E)-Dodecenoyl-[acp] -> NAD + Dodecanoyl-ACP | cytosol | 2.3.1.86 | NZ_CP004387_1_1498145_1499656 or NZ_CP004387_1_2188191_2188967 or NZ_CP004387_1_2578796_2577306 or NZ_CP004387_1_4140380_4138749 | -
rxn06556_c0: Dodecanoyl-[acyl-carrier-protein] hydrolase | H2O + Dodecanoyl-ACP -> H+ + ACP + ddca | cytosol | 3.1.2.21 | NZ_CP004387_1_391663_389438 or NZ_CP004387_1_515830_513470 | -
rxn05330_c0: (3R)-3-Hydroxybutanoyl-[acyl-carrier-protein] hydro-lyase | D-3-Hydroxyhexanoyl-[acp] <-> H2O + (2E)-Hexenoyl-[acp] | cytosol | 2.3.1.86 | NZ_CP004387_1_1498145_1499656 or NZ_CP004387_1_2578796_2577306 or NZ_CP004387_1_2736362_2735931 or NZ_CP004387_1_2795094_2795603 or NZ_CP004387_1_4140380_4138749 | -
rxn05326_c0: Hexanoyl-[acyl-carrier protein]:malonyl-CoA C-acyltransferase(decarboxylating, oxoacyl- and enoyl-reducing) | H+ + NADH + (2E)-Hexenoyl-[acp] -> NAD + Hexanoyl-ACP | cytosol | 2.3.1.86 | NZ_CP004387_1_1498145_1499656 or NZ_CP004387_1_2188191_2188967 or NZ_CP004387_1_2578796_2577306 or NZ_CP004387_1_4140380_4138749 | -
rxn05357_c0: Hexanoyl-[acyl-carrier protein]:oxoacyl- and enoyl-reducing and thioester-hydrolysing) | H+ + NADPH + (2E)-Hexenoyl-[acp] -> NADP + Hexanoyl-ACP | cytosol | 2.3.1.86, 2.3.1.85 | NZ_CP004387_1_1498145_1499656 or NZ_CP004387_1_2188191_2188967 or NZ_CP004387_1_2578796_2577306 or NZ_CP004387_1_4140380_4138749 | -
rxn05332_c0: (3R)-3-Hydroxypalmitoyl-[acyl-carrier-protein] hydro-lyase | R-3-hydroxypalmitoyl-acyl-carrierprotein- <-> H2O + (2E)-Hexadecenoyl-[acp] | cytosol | 2.3.1.86 | NZ_CP004387_1_1498145_1499656 or NZ_CP004387_1_2578796_2577306 or NZ_CP004387_1_2736362_2735931 or NZ_CP004387_1_2795094_2795603 or NZ_CP004387_1_4140380_4138749 | -
rxn05328_c0: Hexadecanoyl-[acyl-carrier protein]:malonyl-CoA C-acyltransferase(decarboxylating, oxoacyl- and enoyl-reducing) | H+ + NADH + (2E)-Hexadecenoyl-[acp] -> NAD + hexadecanoyl-acp | cytosol | 2.3.1.86 | NZ_CP004387_1_1498145_1499656 or NZ_CP004387_1_2188191_2188967 or NZ_CP004387_1_2578796_2577306 or NZ_CP004387_1_4140380_4138749 | -
rxn05354_c0: Hexadecanoyl-[acyl-carrier protein:malonyl-CoA C-acyltransferase(decarboxylating, oxoacyl- and enoyl-reducing and thioester-hydrolysing) | H+ + NADPH + (2E)-Hexadecenoyl-[acp] -> NADP + hexadecanoyl-acp | cytosol | 2.3.1.86, 2.3.1.85 | NZ_CP004387_1_1498145_1499656 or NZ_CP004387_1_2188191_2188967 or NZ_CP004387_1_2578796_2577306 or NZ_CP004387_1_4140380_4138749 | -
rxn05334_c0: (3R)-3-Hydroxybutanoyl-[acyl-carrier-protein] hydro-lyase | (R)-3-Hydroxyoctanoyl-[acyl-carrier protein] -> H2O + (2E)-Octenoyl-[acp] | cytosol | 2.3.1.86 | NZ_CP004387_1_1498145_1499656 or NZ_CP004387_1_2578796_2577306 or NZ_CP004387_1_2736362_2735931 or NZ_CP004387_1_2795094_2795603 or NZ_CP004387_1_4140380_4138749 | -
rxn05325_c0: Octanoyl-[acyl-carrier protein]:malonyl-CoA C-acyltransferase(decarboxylating, oxoacyl- and enoyl-reducing) | H+ + NADH + (2E)-Octenoyl-[acp] -> NAD + Octanoyl-ACP | cytosol | 2.3.1.86 | NZ_CP004387_1_1498145_1499656 or NZ_CP004387_1_2188191_2188967 or NZ_CP004387_1_2578796_2577306 or NZ_CP004387_1_4140380_4138749 | -
rxn08438_c0: fatty-acyl-ACP hydrolase | H2O + Octanoyl-ACP -> H+ + ACP + octanoate | cytosol | 3.1.2.14 | - | -
rxn05352_c0: Octanoyl-[acyl-carrier protein]:malonyl-CoA C-acyltransferase(decarboxylating, oxoacyl- and enoyl-reducing and thioester-hydrolysing) | H+ + NADPH + (2E)-Octenoyl-[acp] -> NADP + Octanoyl-ACP | cytosol | 2.3.1.86, 2.3.1.85 | NZ_CP004387_1_1498145_1499656 or NZ_CP004387_1_2188191_2188967 or NZ_CP004387_1_2578796_2577306 or NZ_CP004387_1_4140380_4138749 | -
rxn05335_c0: (3R)-3-Hydroxypalmitoyl-[acyl-carrier-protein] hydro-lyase | HMA <-> H2O + (2E)-Tetradecenoyl-[acp] | cytosol | 2.3.1.86 | NZ_CP004387_1_1498145_1499656 or NZ_CP004387_1_2578796_2577306 or NZ_CP004387_1_2736362_2735931 or NZ_CP004387_1_2795094_2795603 or NZ_CP004387_1_4140380_4138749 | -
rxn05323_c0: Tetradecanoyl-[acyl-carrier protein]:malonyl-CoA C-acyltransferase(decarboxylating, oxoacyl- and enoyl-reducing) | H+ + NADH + (2E)-Tetradecenoyl-[acp] -> NAD + Myristoyl-ACP | cytosol | 2.3.1.86 | NZ_CP004387_1_1498145_1499656 or NZ_CP004387_1_2188191_2188967 or NZ_CP004387_1_2578796_2577306 or NZ_CP004387_1_4140380_4138749 | -
rxn08434_c0: fatty-acyl-ACP hydrolase | H2O + Myristoyl-ACP -> H+ + ACP + Myristic acid | cytosol | 3.1.2.14 | - | -
rxn05351_c0: Tetradecanoyl-[acyl-carrier protein]:malonyl-CoA C-acyltransferase(decarboxylating, oxoacyl- and enoyl-reducing and thioester-hydrolysing) | H+ + NADPH + (2E)-Tetradecenoyl-[acp] -> NADP + Myristoyl-ACP | cytosol | 2.3.1.86, 2.3.1.85 | NZ_CP004387_1_1498145_1499656 or NZ_CP004387_1_2188191_2188967 or NZ_CP004387_1_2578796_2577306 or NZ_CP004387_1_4140380_4138749 | -
rxn05355_c0: Dodecanoyl-[acyl-carrier protein]: malonyl-CoA C-acyltransferase(decarboxylating, oxoacyl- and enoyl-reducing and thioester-hydrolysing) | H+ + NADPH + (2E)-Dodecenoyl-[acp] -> NADP + Dodecanoyl-ACP | cytosol | 2.3.1.86, 2.3.1.85 | NZ_CP004387_1_1498145_1499656 or NZ_CP004387_1_2188191_2188967 or NZ_CP004387_1_2578796_2577306 or NZ_CP004387_1_4140380_4138749 | -
rxn09456_c0: fatty-acyl-ACP hydrolase | H2O + Octadecanoyl-ACP -> H+ + ACP + ocdca | cytosol | 3.1.2.14 | - | -
rxn34724_c0: RXN-9548 | H2O + Stearoyl-[acyl-carrier protein] -> H+ + ACP + ocdca | cytosol | 3.1.2.14 | - | -